Pathway: Thiamine metabolism - Rickettsia prowazekii Katsinyian
KEGG pathway rps00730
Organism: Rickettsia prowazekii Katsinyian (Prokaryotes > Bacteria > Alphaproteobacteria > Rickettsia)
Genes are placed on KEGG's reference pathway by orthology. The organism may not use every step.
Class: Metabolism > Metabolism of cofactors and vitamins

## Reactions
- Thiamin diphosphate => Thiamin triphosphate. Thiamin diphosphate + ADP <=> Thiamin triphosphate + AMP (R11319, EC 2.7.4.3). Catalysed by adenylate kinase: adk (M9Y_03070).
- [Enzyme]-cysteine + L-Cysteine => [Enzyme]-S-sulfanylcysteine. [Enzyme]-cysteine + L-Cysteine <=> [Enzyme]-S-sulfanylcysteine + L-Alanine (R07460, EC 2.8.1.7). Catalysed by cysteine desulfurase: M9Y_02365.
